A KEGG organism pathway
Organism: Helicobacter winghamensis (Prokaryotes > Bacteria > Campylobacterota > Helicobacter) (part 2 of 5)
Projected from a reference pathway through KEGG orthologs, so not all of it need apply to this organism.

## Reaction sequence 11
(4) 1-(2-Carboxyphenylamino)-1-deoxy-D-ribulose 5-phosphate <=> Indoleglycerol phosphate. 1-(2-Carboxyphenylamino)-1-deoxy-D-ribulose 5-phosphate <=> Indoleglycerol phosphate + CO2 + H2O (R03508, EC 4.1.1.48). Catalysed by indole-3-glycerol phosphate synthase: A0Z60_02385; indole-3-glycerol phosphate synthase / phosphoribosylanthranilate isomerase: A0Z60_06715.
(5) Indoleglycerol phosphate <=> L-Tryptophan. L-Serine + Indoleglycerol phosphate <=> L-Tryptophan + D-Glyceraldehyde 3-phosphate + H2O (R02722, EC 4.2.1.20). Catalysed by tryptophan synthase alpha chain: trpA (A0Z60_06735); tryptophan synthase beta chain: trpB (A0Z60_05200), trpB (A0Z60_06730).

## Reaction sequence 12
(1) L-Aspartate <=> 4-Phospho-L-aspartate. Reaction R00480 (A0Z60_06940), as in step 1 of reaction sequence 4.
(2) 4-Phospho-L-aspartate <=> L-Aspartate 4-semialdehyde. Reaction R02291 (A0Z60_02675), as in step 2 of reaction sequence 4.
(3) L-Aspartate 4-semialdehyde <=> L-Homoserine. L-Homoserine + NAD+ <=> L-Aspartate 4-semialdehyde + NADH + H+ (R01773, EC 1.1.1.3). Catalysed by homoserine dehydrogenase: A0Z60_01540. Alternatively: L-Homoserine + NADP+ <=> L-Aspartate 4-semialdehyde + NADPH + H+ (R01775, EC 1.1.1.3). Catalysed by homoserine dehydrogenase: A0Z60_01540.
(4) L-Homoserine <=> O-Phospho-L-homoserine. ATP + L-Homoserine <=> ADP + O-Phospho-L-homoserine (R01771, EC 2.7.1.39). Catalysed by homoserine kinase: A0Z60_06130.
(5) O-Phospho-L-homoserine <=> L-Threonine. O-Phospho-L-homoserine + H2O <=> L-Threonine + Orthophosphate (R01466, EC 4.2.3.1). Catalysed by threonine synthase: A0Z60_04860.

## Reaction sequence 13
(1) UDP <=> dUDP. Reaction R02018 (A0Z60_03800, A0Z60_06450), as in step 7 of reaction sequence 7.
(2) dUDP <=> dUTP. Reaction R02331 (ndk), as in step 8 of reaction sequence 7.
(3) dUTP <=> dUMP. dUTP + H2O <=> dUMP + Diphosphate (R02100, EC 3.6.1.23). Catalysed by dUTP diphosphatase: dut (A0Z60_01945).
(4) dUMP <=> dTMP. 5,10-Methylenetetrahydrofolate + dUMP + NADPH + H+ <=> Tetrahydrofolate + dTMP + NADP+ (R06613, EC 2.1.1.148). Catalysed by thymidylate synthase (FAD): A0Z60_00990.
(5) dTMP <=> dTDP. ATP + dTMP <=> ADP + dTDP (R02094, EC 2.7.4.9). Catalysed by dTMP kinase: A0Z60_05740.
(6) dTDP <=> dTTP. ATP + dTDP <=> ADP + dTTP (R02093, EC 2.7.4.6). Catalysed by nucleoside-diphosphate kinase: ndk.

## Reaction sequence 14
(1) L-Glutamate <=> N-Acetyl-L-glutamate. Acetyl-CoA + L-Glutamate <=> CoA + N-Acetyl-L-glutamate (R00259, EC 2.3.1.1). Catalysed by amino-acid N-acetyltransferase: A0Z60_08190; glutamate N-acetyltransferase / amino-acid N-acetyltransferase: argJ (A0Z60_04550).
(2) N-Acetyl-L-glutamate <=> N-Acetyl-L-glutamate 5-phosphate. ATP + N-Acetyl-L-glutamate <=> ADP + N-Acetyl-L-glutamate 5-phosphate (R02649, EC 2.7.2.8). Catalysed by acetylglutamate kinase: argB (A0Z60_00945).
(3) N-Acetyl-L-glutamate 5-phosphate <=> N-Acetyl-L-glutamate 5-semialdehyde. N-Acetyl-L-glutamate 5-semialdehyde + Orthophosphate + NADP+ <=> N-Acetyl-L-glutamate 5-phosphate + NADPH + H+ (R03443, EC 1.2.1.38). Catalysed by N-acetyl-gamma-glutamyl-phosphate reductase: A0Z60_02985.
(4) N-Acetyl-L-glutamate 5-semialdehyde <=> N-Acetylornithine. N-Acetylornithine + 2-Oxoglutarate <=> N-Acetyl-L-glutamate 5-semialdehyde + L-Glutamate (R02283, EC 2.6.1.11). Catalysed by acetylornithine/N-succinyldiaminopimelate aminotransferase: A0Z60_06865.
(5) N-Acetylornithine <=> L-Ornithine. N-Acetylornithine + L-Glutamate <=> L-Ornithine + N-Acetyl-L-glutamate (R02282, EC 2.3.1.35). Catalysed by glutamate N-acetyltransferase / amino-acid N-acetyltransferase: argJ.

## Reaction sequence 15
(1) UMP <=> UDP. ATP + UMP <=> ADP + UDP (R00158, EC 2.7.4.22). Catalysed by uridylate kinase: A0Z60_05235.
(2) UDP <=> UTP. ATP + UDP <=> ADP + UTP (R00156, EC 2.7.4.6). Catalysed by nucleoside-diphosphate kinase: ndk.
(3) UTP <=> CTP. ATP + UTP + Ammonia <=> ADP + Orthophosphate + CTP (R00571, EC 6.3.4.2). Catalysed by CTP synthase: A0Z60_01810. Alternatively: ATP + UTP + L-Glutamine + H2O <=> ADP + Orthophosphate + CTP + L-Glutamate (R00573, EC 6.3.4.2). Catalysed by CTP synthase: A0Z60_01810.
(4) CTP <=> CDP. ATP + CDP <=> ADP + CTP (R00570, EC 2.7.4.6). Catalysed by nucleoside-diphosphate kinase: ndk.

## Reaction sequence 16
(1) Sedoheptulose 7-phosphate <=> D-glycero-beta-D-manno-Heptose 7-phosphate (R05645, EC 5.3.1.28). Catalysed by D-sedoheptulose 7-phosphate isomerase: gmhA (A0Z60_01235), A0Z60_06600.
(2) D-glycero-beta-D-manno-Heptose 7-phosphate <=> D-glycero-beta-D-manno-Heptose 1,7-bisphosphate. ATP + D-glycero-beta-D-manno-Heptose 7-phosphate <=> ADP + D-glycero-beta-D-manno-Heptose 1,7-bisphosphate (R05646, EC 2.7.1.167). Catalysed by D-beta-D-heptose 7-phosphate kinase / D-beta-D-heptose 1-phosphate adenosyltransferase: rfaE1 (A0Z60_01230).
(3) D-glycero-beta-D-manno-Heptose 1,7-bisphosphate <=> D-glycero-beta-D-manno-Heptose 1-phosphate. D-glycero-beta-D-manno-Heptose 1,7-bisphosphate + H2O <=> D-glycero-beta-D-manno-Heptose 1-phosphate + Orthophosphate (R05647, EC 3.1.3.82). Catalysed by D-glycero-D-manno-heptose 1,7-bisphosphate phosphatase: A0Z60_00855.
(4) D-glycero-beta-D-manno-Heptose 1-phosphate <=> ADP-D-glycero-beta-D-manno-heptose. ATP + D-glycero-beta-D-manno-Heptose 1-phosphate <=> Diphosphate + ADP-D-glycero-beta-D-manno-heptose (R05644, EC 2.7.7.70). Catalysed by D-beta-D-heptose 7-phosphate kinase / D-beta-D-heptose 1-phosphate adenosyltransferase: rfaE1.
(5) ADP-D-glycero-beta-D-manno-heptose <=> ADP-L-glycero-beta-D-manno-heptose (R05176, EC 5.1.3.20). Catalysed by ADP-L-glycero-D-manno-heptose 6-epimerase: rfaD (A0Z60_01225).

## Reaction sequence 17
(1) L-Aspartate <=> Iminoaspartate. L-Aspartate + Oxygen <=> Iminoaspartate + Hydrogen peroxide (R00481, EC 1.4.3.16). Catalysed by L-aspartate oxidase: A0Z60_03365.
(2) Iminoaspartate <=> Quinolinate. Quinolinate + 2 H2O + Orthophosphate <=> Iminoaspartate + Glycerone phosphate (R04292, EC 2.5.1.72). Catalysed by quinolinate synthase: nadA (A0Z60_04020).
(3) Quinolinate <=> Nicotinate D-ribonucleotide. Nicotinate D-ribonucleotide + Diphosphate + CO2 <=> Quinolinate + 5-Phospho-alpha-D-ribose 1-diphosphate (R03348, EC 2.4.2.19). Catalysed by nicotinate-nucleotide pyrophosphorylase (carboxylating): A0Z60_04015.
(4) Nicotinate D-ribonucleotide <=> Deamino-NAD+. ATP + Nicotinate D-ribonucleotide <=> Diphosphate + Deamino-NAD+ (R03005, EC 2.7.7.18). Catalysed by nicotinate-nucleotide adenylyltransferase: nadD (A0Z60_05020).
(5) Deamino-NAD+ <=> NAD+. ATP + Deamino-NAD+ + Ammonia <=> AMP + Diphosphate + NAD+ (R00189, EC 6.3.1.5). Catalysed by NAD+ synthase: A0Z60_01775.

## Reaction sequence 18
(1) D-Fructose 6-phosphate + D-Glyceraldehyde 3-phosphate <=> D-Erythrose 4-phosphate + D-Xylulose 5-phosphate (R01067, EC 2.2.1.1). Catalysed by transketolase: tkt (A0Z60_05305).
(2) D-Erythrose 4-phosphate + D-Fructose 6-phosphate <=> Sedoheptulose 7-phosphate + D-Glyceraldehyde 3-phosphate. Sedoheptulose 7-phosphate + D-Glyceraldehyde 3-phosphate <=> D-Erythrose 4-phosphate + D-Fructose 6-phosphate (R08575, EC 2.2.1.2). Catalysed by transaldolase: A0Z60_04390.
(3) Sedoheptulose 7-phosphate + D-Glyceraldehyde 3-phosphate <=> D-Ribose 5-phosphate + D-Xylulose 5-phosphate (R01641, EC 2.2.1.1). Catalysed by transketolase: tkt.
(4) D-Xylulose 5-phosphate <=> D-Ribulose 5-phosphate. D-Ribulose 5-phosphate <=> D-Xylulose 5-phosphate (R01529, EC 5.1.3.1). Catalysed by ribulose-phosphate 3-epimerase: rpe (A0Z60_05675).
(5) D-Ribulose 5-phosphate <=> D-Ribose 5-phosphate. D-Ribose 5-phosphate <=> D-Ribulose 5-phosphate (R01056, EC 5.3.1.6). Catalysed by ribose 5-phosphate isomerase B: rpiB (A0Z60_04000).

## Reaction sequence 19
(1) Pantothenate <=> D-4'-Phosphopantothenate. ATP + Pantothenate <=> ADP + D-4'-Phosphopantothenate (R03018, EC 2.7.1.33). Catalysed by type III pantothenate kinase: A0Z60_01930.
(2) D-4'-Phosphopantothenate <=> (R)-4'-Phosphopantothenoyl-L-cysteine. CTP + D-4'-Phosphopantothenate + L-Cysteine <=> CMP + Diphosphate + (R)-4'-Phosphopantothenoyl-L-cysteine (R04231, EC 6.3.2.5). Catalysed by phosphopantothenoylcysteine decarboxylase / phosphopantothenate---cysteine ligase: coaBC (A0Z60_08205).
(3) (R)-4'-Phosphopantothenoyl-L-cysteine <=> Pantetheine 4'-phosphate. (R)-4'-Phosphopantothenoyl-L-cysteine <=> Pantetheine 4'-phosphate + CO2 (R03269, EC 4.1.1.36). Catalysed by phosphopantothenoylcysteine decarboxylase / phosphopantothenate---cysteine ligase: coaBC.
(4) Pantetheine 4'-phosphate <=> Dephospho-CoA. ATP + Pantetheine 4'-phosphate <=> Diphosphate + Dephospho-CoA (R03035, EC 2.7.7.3). Catalysed by pantetheine-phosphate adenylyltransferase: coaD (A0Z60_05745).
(5) Dephospho-CoA <=> CoA. ATP + Dephospho-CoA <=> ADP + CoA (R00130, EC 2.7.1.24). Catalysed by dephospho-CoA kinase: A0Z60_07235.

## Reaction sequence 20
(1) Pimeloyl-[acyl-carrier protein] <=> 8-Amino-7-oxononanoate. Pimeloyl-[acyl-carrier protein] + L-Alanine <=> 8-Amino-7-oxononanoate + Acyl-carrier protein + CO2 (R10124, EC 2.3.1.47). Catalysed by 8-amino-7-oxononanoate synthase: A0Z60_01320.
(2) New starting compound: Pimeloyl-CoA <=> 8-Amino-7-oxononanoate. Pimeloyl-CoA + L-Alanine <=> 8-Amino-7-oxononanoate + CoA + CO2 (R03210, EC 2.3.1.47). Catalysed by 8-amino-7-oxononanoate synthase: A0Z60_01320.
(3) 8-Amino-7-oxononanoate <=> 7,8-Diaminononanoate. S-Adenosyl-L-methionine + 8-Amino-7-oxononanoate <=> S-Adenosyl-4-methylthio-2-oxobutanoate + 7,8-Diaminononanoate (R03231, EC 2.6.1.62). Catalysed by adenosylmethionine---8-amino-7-oxononanoate aminotransferase: A0Z60_01030.
(4) 7,8-Diaminononanoate <=> Dethiobiotin. ATP + 7,8-Diaminononanoate + CO2 <=> ADP + Orthophosphate + Dethiobiotin (R03182, EC 6.3.3.3). Catalysed by dethiobiotin synthetase: bioD (A0Z60_01335).
(5) Dethiobiotin <=> Biotin. Dethiobiotin + Sulfur donor + 2 S-Adenosyl-L-methionine + 2 e- + 2 H+ <=> Biotin + 2 L-Methionine + 2 5'-Deoxyadenosine (R01078, EC 2.8.1.6). Catalysed by biotin synthase: A0Z60_07435.

## Reaction sequence 21
(1) GTP <=> (8S)-3',8-Cyclo-7,8-dihydroguanosine 5'-triphosphate. GTP + S-Adenosyl-L-methionine + Reduced acceptor <=> (8S)-3',8-Cyclo-7,8-dihydroguanosine 5'-triphosphate + 5'-Deoxyadenosine + L-Methionine + Acceptor (R09394, EC 4.1.99.22). Catalysed by GTP 3',8-cyclase: moaA (A0Z60_01125).
(2) (8S)-3',8-Cyclo-7,8-dihydroguanosine 5'-triphosphate <=> Precursor Z. (8S)-3',8-Cyclo-7,8-dihydroguanosine 5'-triphosphate + H2O <=> Precursor Z + Diphosphate (R11372, EC 4.6.1.17). Catalysed by cyclic pyranopterin monophosphate synthase: moaC (A0Z60_02545).
(3) Precursor Z <=> Molybdopterin. Precursor Z + 2 Thiocarboxy-[sulfur-carrier protein] <=> Molybdopterin + 2 Sulfur-carrier protein (R09395, EC 2.8.1.12). Catalysed by molybdopterin synthase catalytic subunit: A0Z60_04795.
(4) Molybdopterin <=> Adenylated molybdopterin. ATP + Molybdopterin <=> Diphosphate + Adenylated molybdopterin (R09726, EC 2.7.7.75). Catalysed by molybdopterin adenylyltransferase: mog (A0Z60_04805).
(5) Adenylated molybdopterin <=> Molybdoenzyme molybdenum cofactor. Adenylated molybdopterin + Molybdate <=> Molybdoenzyme molybdenum cofactor + AMP + H2O (R09735, EC 2.10.1.1). Catalysed by molybdopterin molybdotransferase: A0Z60_04690, A0Z60_06850.

## Reaction sequence 22
(1) Chorismate <=> 3-[(1-Carboxyvinyl)oxy]benzoate. Chorismate <=> 3-[(1-Carboxyvinyl)oxy]benzoate + H2O (R10666, EC 4.2.1.151). Catalysed by chorismate dehydratase: A0Z60_08275.
(2) 3-[(1-Carboxyvinyl)oxy]benzoate <=> 6-Amino-6-deoxyfutalosine. S-Adenosyl-L-methionine + 3-[(1-Carboxyvinyl)oxy]benzoate + H2O <=> 6-Amino-6-deoxyfutalosine + L-Methionine + HCO3- (R10667, EC 2.5.1.120). Catalysed by aminodeoxyfutalosine synthase: mqnE (A0Z60_03060).
(3) 6-Amino-6-deoxyfutalosine <=> Dehypoxanthine futalosine. 6-Amino-6-deoxyfutalosine + H2O <=> Dehypoxanthine futalosine + Adenine (R10668, EC 3.2.2.30). Catalysed by adenosylhomocysteine/aminodeoxyfutalosine nucleosidase: A0Z60_00270.
(4) Dehypoxanthine futalosine <=> Cyclic dehypoxanthine futalosine. Dehypoxanthine futalosine + S-Adenosyl-L-methionine <=> Cyclic dehypoxanthine futalosine + 5'-Deoxyadenosine + L-Methionine (R08588, EC 1.21.98.1). Catalysed by cyclic dehypoxanthinyl futalosine synthase: A0Z60_00175.
(5) Cyclic dehypoxanthine futalosine <=> 1,4-Dihydroxy-6-naphthoate. Cyclic dehypoxanthine futalosine <=> 1,4-Dihydroxy-6-naphthoate + Glycerone (R08589, EC 4.1.99.29). Catalysed by 5,8-dihydroxy-2-naphthoate synthase: A0Z60_07855.

## Reaction sequence 23
(1) IMP <=> N6-(1,2-Dicarboxyethyl)-AMP. GTP + IMP + L-Aspartate <=> GDP + Orthophosphate + N6-(1,2-Dicarboxyethyl)-AMP (R01135, EC 6.3.4.4). Catalysed by adenylosuccinate synthase: A0Z60_00805.
(2) N6-(1,2-Dicarboxyethyl)-AMP <=> AMP. N6-(1,2-Dicarboxyethyl)-AMP <=> Fumarate + AMP (R01083, EC 4.3.2.2). Catalysed by adenylosuccinate lyase: A0Z60_00295.
(3) AMP <=> ADP. ATP + AMP <=> 2 ADP (R00127, EC 2.7.4.3). Catalysed by adenylate kinase: A0Z60_06300.
(4) ADP <=> ATP. ATP + NDP <=> ADP + Nucleoside triphosphate (R00331, EC 2.7.4.6). Catalysed by nucleoside-diphosphate kinase: ndk.

## Reaction sequence 24
(1) D-Ribulose 5-phosphate <=> D-Arabinose 5-phosphate. D-Arabinose 5-phosphate <=> D-Ribulose 5-phosphate (R01530, EC 5.3.1.13). Catalysed by arabinose-5-phosphate isomerase: A0Z60_05890.
(2) D-Arabinose 5-phosphate <=> 3-Deoxy-D-manno-octulosonate 8-phosphate. 3-Deoxy-D-manno-octulosonate 8-phosphate + Orthophosphate <=> Phosphoenolpyruvate + D-Arabinose 5-phosphate + H2O (R03254, EC 2.5.1.55). Catalysed by 2-dehydro-3-deoxyphosphooctonate aldolase (KDO 8-P synthase): kdsA (A0Z60_05355).
(3) 3-Deoxy-D-manno-octulosonate 8-phosphate <=> 3-Deoxy-D-manno-octulosonate. 3-Deoxy-D-manno-octulosonate 8-phosphate + H2O <=> 3-Deoxy-D-manno-octulosonate + Orthophosphate (R03350, EC 3.1.3.45). Catalysed by 3-deoxy-D-manno-octulosonate 8-phosphate phosphatase (KDO 8-P phosphatase): A0Z60_08170.
(4) 3-Deoxy-D-manno-octulosonate <=> CMP-3-deoxy-D-manno-octulosonate. CTP + 3-Deoxy-D-manno-octulosonate <=> Diphosphate + CMP-3-deoxy-D-manno-octulosonate (R03351, EC 2.7.7.38). Catalysed by 3-deoxy-manno-octulosonate cytidylyltransferase (CMP-KDO synthetase): kdsB (A0Z60_03760).

## Reaction sequence 25
(1) 3-Methyl-2-oxobutanoic acid + Acetyl-CoA <=> alpha-Isopropylmalate. alpha-Isopropylmalate + CoA <=> Acetyl-CoA + 3-Methyl-2-oxobutanoic acid + H2O (R01213, EC 2.3.3.13). Catalysed by 2-isopropylmalate synthase: A0Z60_08375.
(2) alpha-Isopropylmalate => (2R,3S)-3-Isopropylmalate. alpha-Isopropylmalate <=> 2-Isopropylmaleate + H2O (R03968, EC 4.2.1.33). Catalysed by 3-isopropylmalate/(R)-2-methylmalate dehydratase large subunit: A0Z60_01920; 3-isopropylmalate/(R)-2-methylmalate dehydratase small subunit: A0Z60_06820. Then: (2R,3S)-3-Isopropylmalate <=> 2-Isopropylmaleate + H2O (R04001, EC 4.2.1.33). Catalysed by 3-isopropylmalate/(R)-2-methylmalate dehydratase large subunit: A0Z60_01920; 3-isopropylmalate/(R)-2-methylmalate dehydratase small subunit: A0Z60_06820.
(3) (2R,3S)-3-Isopropylmalate <=> 4-Methyl-2-oxopentanoate. (2R,3S)-3-Isopropylmalate + NAD+ <=> (2S)-2-Isopropyl-3-oxosuccinate + NADH + H+ (R04426, EC 1.1.1.85). Catalysed by 3-isopropylmalate dehydrogenase: leuB (A0Z60_06825). Then: 4-Methyl-2-oxopentanoate + CO2 <=> (2S)-2-Isopropyl-3-oxosuccinate (R01652). Non-enzymatic.

## Reaction sequence 26 (genes listed for only part of it)
(1) Acetyl-CoA <=> Malonyl-CoA. ATP + Acetyl-CoA + HCO3- <=> ADP + Orthophosphate + Malonyl-CoA (R00742, EC 6.4.1.2). Catalysed by acetyl-CoA carboxylase, biotin carboxylase subunit: A0Z60_08440; acetyl-CoA carboxylase carboxyl transferase subunit alpha: accA (A0Z60_05945); acetyl-CoA carboxylase carboxyl transferase subunit beta: accD (A0Z60_05180); acetyl-CoA carboxylase biotin carboxyl carrier protein: accB (A0Z60_08445).
(2) Malonyl-CoA <=> Malonyl-[acyl-carrier protein]. Malonyl-CoA + Acyl-carrier protein <=> CoA + Malonyl-[acyl-carrier protein] (R01626, EC 2.3.1.39). Catalysed by [acyl-carrier-protein] S-malonyltransferase: fabD (A0Z60_00275).
(3) From the substrate of step 1: Acetyl-CoA <=> Acetyl-[acyl-carrier protein]. Reaction R01624. No gene is listed for this step.
(4) Acetyl-[acyl-carrier protein] + Malonyl-[acyl-carrier protein] <=> Acetoacetyl-[acp]. Reaction R04355 (A0Z60_05940), as in step 1 of reaction sequence 1.
- Alternative to steps 3-4: Acetyl-CoA + Malonyl-[acyl-carrier protein] <=> Acetoacetyl-[acp]. Acetyl-CoA + Malonyl-[acyl-carrier protein] <=> Acetoacetyl-[acp] + CoA + CO2 (R10707, EC 2.3.1.180). Catalysed by 3-oxoacyl-[acyl-carrier-protein] synthase III: A0Z60_08250.

## Reaction sequence 27
(1) L-Glutamate <=> L-Glutamyl 5-phosphate. ATP + L-Glutamate <=> ADP + L-Glutamyl 5-phosphate (R00239, EC 2.7.2.11). Catalysed by glutamate 5-kinase: proB (A0Z60_04760).
(2) L-Glutamyl 5-phosphate <=> L-Glutamate 5-semialdehyde. L-Glutamate 5-semialdehyde + Orthophosphate + NADP+ <=> L-Glutamyl 5-phosphate + NADPH + H+ (R03313, EC 1.2.1.41). Catalysed by glutamate-5-semialdehyde dehydrogenase: A0Z60_01360.
(3) L-Glutamate 5-semialdehyde <=> (S)-1-Pyrroline-5-carboxylate. L-Glutamate 5-semialdehyde <=> (S)-1-Pyrroline-5-carboxylate + H2O (R03314). Non-enzymatic.
(4) (S)-1-Pyrroline-5-carboxylate <=> L-Proline. L-Proline + NADP+ <=> (S)-1-Pyrroline-5-carboxylate + NADPH + H+ (R01251, EC 1.5.1.2). Catalysed by pyrroline-5-carboxylate reductase: A0Z60_01745.

## Reaction sequence 28
(1) Phosphatidate <=> CDP-diacylglycerol. CTP + Phosphatidate <=> Diphosphate + CDP-diacylglycerol (R01799, EC 2.7.7.41). Catalysed by phosphatidate cytidylyltransferase: A0Z60_06465.
(2) CDP-diacylglycerol <=> Phosphatidylserine. CDP-diacylglycerol + L-Serine <=> CMP + Phosphatidylserine (R01800, EC 2.7.8.8). Catalysed by CDP-diacylglycerol---serine O-phosphatidyltransferase: pssA (A0Z60_08380).
(3) Phosphatidylserine <=> Phosphatidylethanolamine. Phosphatidylserine <=> Phosphatidylethanolamine + CO2 (R02055, EC 4.1.1.65). Catalysed by phosphatidylserine decarboxylase: A0Z60_04025, A0Z60_08385.

## Reaction sequence 29
(1) Carbamoyl phosphate + L-Ornithine <=> L-Citrulline. Carbamoyl phosphate + L-Ornithine <=> Orthophosphate + L-Citrulline (R01398, EC 2.1.3.3). Catalysed by ornithine carbamoyltransferase: argF (A0Z60_02955).
(2) L-Citrulline + L-Aspartate <=> N-(L-Arginino)succinate. ATP + L-Citrulline + L-Aspartate <=> AMP + Diphosphate + N-(L-Arginino)succinate (R01954, EC 6.3.4.5). Catalysed by argininosuccinate synthase: A0Z60_00865.
(3) N-(L-Arginino)succinate <=> L-Arginine + Fumarate. N-(L-Arginino)succinate <=> Fumarate + L-Arginine (R01086, EC 4.3.2.1). Catalysed by argininosuccinate lyase: argH (A0Z60_03335).

## Reaction sequence 30
(1) L-Serine <=> O-Acetyl-L-serine. L-Serine + Acetyl-CoA <=> O-Acetyl-L-serine + CoA (R00586, EC 2.3.1.30). Catalysed by serine O-acetyltransferase: cysE (A0Z60_05315).
(2) O-Acetyl-L-serine + Hydrogen sulfide <=> L-Cysteine. O-Acetyl-L-serine + Hydrogen sulfide <=> L-Cysteine + Acetate (R00897, EC 2.5.1.47). Catalysed by cysteine synthase: cysK (A0Z60_02715).

## Reaction sequence 31
(1) Acetyl-CoA <=> Acetyl phosphate. Acetyl-CoA + Orthophosphate <=> CoA + Acetyl phosphate (R00230, EC 2.3.1.8). Catalysed by phosphate acetyltransferase: pta (A0Z60_05800).
(2) Acetyl phosphate <=> Acetate. ATP + Acetate <=> ADP + Acetyl phosphate (R00315, EC 2.7.2.1). Catalysed by acetate kinase: A0Z60_05805.

## Reaction sequence 32
(1) Phosphoenolpyruvate + CO2 <=> Oxaloacetate. Orthophosphate + Oxaloacetate <=> H2O + Phosphoenolpyruvate + CO2 (R00345, EC 4.1.1.31). Catalysed by phosphoenolpyruvate carboxylase: A0Z60_06860.
(2) Oxaloacetate <=> (S)-Malate. (S)-Malate + NAD+ <=> Oxaloacetate + NADH + H+ (R00342, EC 1.1.1.37). Catalysed by malate dehydrogenase: A0Z60_03545.

## Reaction sequence 33
(1) UDP-glucose <=> UDP-glucuronate. UDP-glucose + H2O + 2 NAD+ <=> UDP-glucuronate + 2 NADH + 2 H+ (R00286, EC 1.1.1.22). Catalysed by UDPglucose 6-dehydrogenase: A0Z60_02855.
(2) UDP-glucuronate <=> UDP-D-galacturonate (R01385, EC 5.1.3.6). Catalysed by UDP-glucuronate 4-epimerase: A0Z60_04955.

## Reaction sequence 34 (genes listed for only part of it)
(1) Acetyl-CoA + Oxaloacetate <=> Citrate. Reaction R00351 (A0Z60_03885), as in step 1 of reaction sequence 9.
(2) Citrate <=> Isocitrate. Reaction R01325 (acnB), as in step 2 of reaction sequence 9. Then: Reaction R01900 (acnB), as in step 2 of reaction sequence 9. Alternatively: Reaction R01324 (acnB), as in step 2 of reaction sequence 9.
(3) Isocitrate <=> 2-Oxoglutarate. Reaction R01899 (A0Z60_06515), as in step 3 of reaction sequence 9. Then: Reaction R00268 (A0Z60_06515), as in step 3 of reaction sequence 9. Alternatively: Reaction R00267 (A0Z60_06515), as in step 3 of reaction sequence 9.
(4) 2-Oxoglutarate + Enzyme N6-(lipoyl)lysine => [Dihydrolipoyllysine-residue succinyltransferase] S-succinyldihydrolipoyllysine. Reaction R00621 then R03316 or R01700. No gene is listed for this step.
(5) [Dihydrolipoyllysine-residue succinyltransferase] S-succinyldihydrolipoyllysine => Succinyl-CoA + Enzyme N6-(dihydrolipoyl)lysine. Reaction R02570. No gene is listed for this step.
(6) Enzyme N6-(dihydrolipoyl)lysine <=> Enzyme N6-(lipoyl)lysine. Reaction R07618. No gene is listed for this step.
- Alternative to steps 4-5: 2-Oxoglutarate <=> Succinyl-CoA. 2 Reduced ferredoxin + Succinyl-CoA + CO2 + 2 H+ <=> 2 Oxidized ferredoxin + 2-Oxoglutarate + CoA (R01197, EC 1.2.7.11, 1.2.7.3). Catalysed by 2-oxoglutarate/2-oxoacid ferredoxin oxidoreductase subunit alpha: A0Z60_03535; 2-oxoglutarate/2-oxoacid ferredoxin oxidoreductase subunit beta: A0Z60_03530; 2-oxoglutarate ferredoxin oxidoreductase subunit delta: A0Z60_03540; 2-oxoglutarate ferredoxin oxidoreductase subunit gamma: A0Z60_03525.
(7) Succinyl-CoA <=> Succinate. Reaction R00405 or R00432 or R00727 or R10343. No gene is listed for this step.
(8) Succinate <=> Fumarate. Quinone + Succinate <=> Hydroquinone + Fumarate (R02164, EC 1.3.5.1). Catalysed by succinate dehydrogenase flavoprotein subunit: A0Z60_06890; succinate dehydrogenase iron-sulfur subunit: A0Z60_06885.
(9) Fumarate <=> (S)-Malate. (S)-Malate <=> Fumarate + H2O (R01082, EC 4.2.1.2). Catalysed by fumarate hydratase, class II: fumC (A0Z60_04175).
(10) (S)-Malate <=> Oxaloacetate. Reaction R00342 (A0Z60_03545), as in step 2 of reaction sequence 32. Alternatively: (S)-Malate + Quinone <=> Oxaloacetate + Hydroquinone (R00361, EC 1.1.5.4). Catalysed by malate dehydrogenase (quinone): A0Z60_04330.

## Reaction sequence 35 (genes listed for only part of it)
(1) Acetyl-CoA <=> Pyruvate. 2 Reduced ferredoxin + Acetyl-CoA + CO2 + 2 H+ <=> 2 Oxidized ferredoxin + Pyruvate + CoA (R01196, EC 1.2.7.1, 1.2.7.11). Catalysed by pyruvate ferredoxin oxidoreductase alpha subunit: A0Z60_07205; pyruvate ferredoxin oxidoreductase beta subunit: A0Z60_07200; pyruvate ferredoxin oxidoreductase delta subunit: A0Z60_07210; pyruvate ferredoxin oxidoreductase gamma subunit: A0Z60_07215; 2-oxoglutarate/2-oxoacid ferredoxin oxidoreductase subunit alpha: A0Z60_03535; 2-oxoglutarate/2-oxoacid ferredoxin oxidoreductase subunit beta: A0Z60_03530.
(2) Pyruvate <=> Phosphoenolpyruvate. ATP + Pyruvate + H2O <=> AMP + Phosphoenolpyruvate + Orthophosphate (R00199, EC 2.7.9.2). Catalysed by pyruvate, water dikinase: ppsA (A0Z60_04370).
(3) Phosphoenolpyruvate <=> Oxaloacetate. Reaction R00345 (A0Z60_06860), as in step 1 of reaction sequence 32.
- Alternative to steps 2-3: Pyruvate <=> Oxaloacetate. ATP + Pyruvate + HCO3- <=> ADP + Orthophosphate + Oxaloacetate (R00344, EC 6.4.1.1). Catalysed by pyruvate carboxylase subunit A: A0Z60_02240; pyruvate carboxylase subunit B: oadA (A0Z60_02225).
(4) Oxaloacetate <=> (S)-Malate. Reaction R00342 (A0Z60_03545), as in step 2 of reaction sequence 32.
(5) (S)-Malate <=> Fumarate. Reaction R01082 (fumC), as in step 9 of reaction sequence 34.
(6) Fumarate <=> Succinate. Reaction R02164 (A0Z60_06890, A0Z60_06885), as in step 8 of reaction sequence 34.
(7) Succinate <=> Succinyl-CoA. Reaction R00405. No gene is listed for this step.
(8) Succinyl-CoA <=> 2-Oxoglutarate. Reaction R01197 (A0Z60_03535, A0Z60_03530, A0Z60_03540, A0Z60_03525), as in the alternative to steps 4-5 of reaction sequence 34.
(9) 2-Oxoglutarate <=> Isocitrate. Reaction R00267 (A0Z60_06515), as in step 3 of reaction sequence 9.
(10) Isocitrate <=> cis-Aconitate. Reaction R01900 (acnB), as in step 2 of reaction sequence 9.
(11) cis-Aconitate <=> Citrate. Reaction R01325 (acnB), as in step 2 of reaction sequence 9.
(12) Citrate <=> (3S)-Citryl-CoA. Reaction R01322. No gene is listed for this step.
(13) (3S)-Citryl-CoA <=> Oxaloacetate + Acetyl-CoA. Reaction R00354. No gene is listed for this step.

## Reaction sequence 36 (genes listed for only part of it)
(1) CO2 + D-Ribulose 1,5-bisphosphate <=> 3-Phospho-D-glycerate. Reaction R00024. No gene is listed for this step.
(2) 3-Phospho-D-glycerate <=> 3-Phospho-D-glyceroyl phosphate. ATP + 3-Phospho-D-glycerate <=> ADP + 3-Phospho-D-glyceroyl phosphate (R01512, EC 2.7.2.3). Catalysed by phosphoglycerate kinase: A0Z60_07715.
(3) 3-Phospho-D-glyceroyl phosphate <=> D-Glyceraldehyde 3-phosphate. D-Glyceraldehyde 3-phosphate + Orthophosphate + NAD+ <=> 3-Phospho-D-glyceroyl phosphate + NADH + H+ (R01061, EC 1.2.1.12). Catalysed by glyceraldehyde 3-phosphate dehydrogenase (phosphorylating): gap (A0Z60_05790), gap (A0Z60_07125).
(4) D-Glyceraldehyde 3-phosphate <=> Glycerone phosphate (R01015, EC 5.3.1.1). Catalysed by triosephosphate isomerase (TIM): A0Z60_08460.
(5) D-Glyceraldehyde 3-phosphate + Glycerone phosphate <=> D-Fructose 1,6-bisphosphate. D-Fructose 1,6-bisphosphate <=> Glycerone phosphate + D-Glyceraldehyde 3-phosphate (R01068, EC 4.1.2.13). Catalysed by fructose-bisphosphate aldolase, class II: A0Z60_04050.
(6) D-Fructose 1,6-bisphosphate <=> D-Fructose 6-phosphate. D-Fructose 1,6-bisphosphate + H2O <=> D-Fructose 6-phosphate + Orthophosphate (R00762, EC 3.1.3.11). Catalysed by fructose-1,6-bisphosphatase I: A0Z60_05680.
(7) D-Fructose 6-phosphate + D-Glyceraldehyde 3-phosphate <=> D-Erythrose 4-phosphate + D-Xylulose 5-phosphate. Reaction R01067 (tkt), as in step 1 of reaction sequence 18.
(8) D-Erythrose 4-phosphate + Glycerone phosphate <=> Sedoheptulose 1,7-bisphosphate. Sedoheptulose 1,7-bisphosphate <=> Glycerone phosphate + D-Erythrose 4-phosphate (R01829, EC 4.1.2.13). Catalysed by fructose-bisphosphate aldolase, class II: A0Z60_04050.
(9) From the product of step 7: D-Erythrose 4-phosphate + D-Fructose 6-phosphate <=> Sedoheptulose 7-phosphate + D-Glyceraldehyde 3-phosphate. Reaction R08575 (A0Z60_04390), as in step 2 of reaction sequence 18.
(10) From the product of step 8: Sedoheptulose 1,7-bisphosphate <=> Sedoheptulose 7-phosphate. Reaction R01845. No gene is listed for this step.
(11) Sedoheptulose 7-phosphate + D-Glyceraldehyde 3-phosphate <=> D-Ribose 5-phosphate + D-Xylulose 5-phosphate. Reaction R01641 (tkt), as in step 3 of reaction sequence 18.
(12) D-Ribose 5-phosphate <=> D-Ribulose 5-phosphate. Reaction R01056 (rpiB), as in step 5 of reaction sequence 18.
(13) From the product of step 11: D-Xylulose 5-phosphate <=> D-Ribulose 5-phosphate. Reaction R01529 (rpe), as in step 4 of reaction sequence 18.
(14) D-Ribulose 5-phosphate <=> D-Ribulose 1,5-bisphosphate. Reaction R01523. No gene is listed for this step.

## Reaction sequence 37
(1) 5-Phospho-alpha-D-ribose 1-diphosphate + L-Glutamine <=> 5-Phosphoribosylamine. 5-Phosphoribosylamine + Diphosphate + L-Glutamate <=> L-Glutamine + 5-Phospho-alpha-D-ribose 1-diphosphate + H2O (R01072, EC 2.4.2.14). Catalysed by amidophosphoribosyltransferase: A0Z60_02030.
(2) 5-Phosphoribosylamine <=> 5'-Phosphoribosylglycinamide. ATP + 5-Phosphoribosylamine + Glycine <=> ADP + Orthophosphate + 5'-Phosphoribosylglycinamide (R04144, EC 6.3.4.13). Catalysed by phosphoribosylamine---glycine ligase: purD (A0Z60_00630).
(3) 5'-Phosphoribosylglycinamide <=> 5'-Phosphoribosyl-N-formylglycinamide. 10-Formyltetrahydrofolate + 5'-Phosphoribosylglycinamide <=> Tetrahydrofolate + 5'-Phosphoribosyl-N-formylglycinamide (R04325, EC 2.1.2.2). Catalysed by phosphoribosylglycinamide formyltransferase 1: A0Z60_00135.

Name of this pathway: Metabolic pathways - Helicobacter winghamensis
KEGG pathway hwi01100
